1262934.0 (lanl/friendlyNets): Galactose metabolism
Organism: Prevotella sp. CAG:732
8 reactions and 7 genes.
The model file names no subsystems; reactions are grouped by the subsystem or pathway that their identifiers have in BiGG, VMH, KEGG or MetaCyc, so a group may be only a fragment of its pathway.

reaction | equation | compartment | EC | gene rule | PMID
ATP:D-tagatose-6-phosphate 1-phosphotransferase | D-Tagatose 6-phosphate + ATP => D-Tagatose 1,6-biphosphate + ADP + H+ | cytosol | 2.7.1.11, 2.7.1.144, 2.7.1.56 | CDD16975.1 | -
UDPglucose 4-epimerase | UDP-glucose <=> UDP-galactose | cytosol | 5.1.3.2 | CDD19317.1 | -
UDP-D-galactopyranose furanomutase | UDP-galactose <=> UDP-D-galacto-1,4-furanose | cytosol | 5.4.99.9 | CDD20901.1 | -
Protein-N(pai)-phosphohistidine:sugar N(pai)-phosphotransferase | Dulcose + Protein N-pros-phosphohistidine <=> Protein histidine + Galactitol 1-phosphate | cytosol | 2.7.1.69 | CDD20628.1 | -
a-galactosidase (stachyose) | Stachyose + H2O => Galactose + Melitose | cytosol | 3.2.1.22 | CDD20593.1 or CDD20869.1 or CDD18589.1 | -
melibiose galactohydrolase | Melibiose + H2O <=> D-Glucose + Galactose | cytosol | 3.2.1.22 | CDD20593.1 or CDD20869.1 or CDD18589.1 | -
Raffinose galactohydrolase | Melitose + H2O => Sucrose + Galactose | cytosol | 3.2.1.22 | CDD20593.1 or CDD20869.1 or CDD18589.1 | -
rxn03838 | Manninotriose + H2O => Galactose + Melibiose | cytosol | 3.2.1.22 | CDD20593.1 or CDD20869.1 or CDD18589.1 | -

Genes: CDD16975.1, CDD19317.1, CDD20901.1, CDD20628.1, CDD20593.1, CDD20869.1, CDD18589.1